AGORA 1.03 Listeria monocytogenes 4a L99: Terpenoid backbone biosynthesis
Organism: Listeria monocytogenes 4a L99
10 reactions and 10 genes.

1. 1-deoxy-D-xylulose 5-phosphate synthase (DXPS), EC 2.2.1.7
   Glyceraldehyde 3-phosphate + H+ + pyruvate → CO2 + 1-deoxy-D-xylulose 5-phosphate  (cytosol)
   Genes: 565047.3.peg.1441

2. 1-deoxy-D-xylulose reductoisomerase, reversible (DXPRIr)
   1-deoxy-D-xylulose 5-phosphate + H+ + NADPH ⇌ 2-C-methyl-D-erythritol 4-phosphate + NADP+  (cytosol)
   Genes: 565047.3.peg.1394

3. 2-C-methyl-D-erythritol 4-phosphate cytidylyltransferase (MEPCT), EC 2.7.7.60
   2-C-methyl-D-erythritol 4-phosphate + CTP + H+ → 4-(cytidine 5-diphospho)-2-C-methyl-D-erythritol + Diphosphate  (cytosol)
   Genes: 565047.3.peg.253

4. 4-(cytidine 5-diphospho)-2-C-methyl-D-erythritol kinase (CDPMEK), EC 2.7.1.148
   4-(cytidine 5-diphospho)-2-C-methyl-D-erythritol + ATP → 2-phospho-4-(cytidine 5-diphospho)-2-C-methyl-D-erythritol + ADP + H+  (cytosol)
   Genes: 565047.3.peg.207

5. 2-C-methyl-D-erythritol 2,4-cyclodiphosphate synthase (MECDPS), EC 4.6.1.12
   2-phospho-4-(cytidine 5-diphospho)-2-C-methyl-D-erythritol → 2-C-methyl-D-erythritol 2,4-cyclodiphosphate + CMP  (cytosol)
   Genes: 565047.3.peg.254

6. geranylgeranyltranstransferase (GGTT), EC 2.5.1.81
   2-trans,6-trans,10-trans-geranylgeranyl diphosphate(3-) + Isopentenyl diphosphate → all-trans-Pentaprenyl diphosphate + Diphosphate  (cytosol)
   Genes: (565047.3.peg.2015 or 565047.3.peg.2741) or (565047.3.peg.2013 or 565047.3.peg.2742)

7. trans-pentaprenyltranstransferase (PPTT), EC 2.5.1.-
   Isopentenyl diphosphate + all-trans-Pentaprenyl diphosphate → all-trans-Hexaprenyl diphosphate + Diphosphate  (cytosol)
   Genes: (565047.3.peg.2015 or 565047.3.peg.2741) or (565047.3.peg.2013 or 565047.3.peg.2742)

8. trans-hexaprenyltranstransferase (HEXTT), EC 2.5.1.-
   all-trans-Hexaprenyl diphosphate + Isopentenyl diphosphate → all-trans-Heptaprenyl diphosphate + Diphosphate  (cytosol)
   Genes: (565047.3.peg.2013 or 565047.3.peg.2742) and (565047.3.peg.2015 or 565047.3.peg.2741)

9. all-trans-Heptaprenyltransferase (HETT)
   all-trans-Heptaprenyl diphosphate + Isopentenyl diphosphate → all-trans-Octaprenyl diphosphate + Diphosphate  (cytosol)

10. di-trans,poly-cis-Decaprenyl-diphosphate:isopentenyl-diphosphate (IPDPUPT)
   7 Isopentenyl diphosphate + trans,trans,cis-Geranylgeranyl diphosphate → 7 Diphosphate + Undecaprenyl diphosphate  (cytosol)
   Genes: 565047.3.peg.1392